Ubiquinone and other terpenoid-quinone biosynthesis in an organism or community that the file does not name
Subsystem of PR_RA_Cellulose (itsamit/BovineGut), a genome-scale metabolic model of an organism or community that the file does not name. It holds 26 reactions and 16 genes.
The model file names no subsystems; reactions are grouped by the subsystem or pathway that their identifiers have in BiGG, VMH, KEGG or MetaCyc, so a group may be only a fragment of its pathway.

1. rxn03397_c0ra, EC 2.1.1.201
   2-Octaprenyl-6-methoxy-1,4-benzoquinone + S-Adenosyl-L-methionine -> 2-Octaprenyl-3-methyl-6-methoxy-1,4-benzoquinone + S-Adenosyl-homocysteine + H+  (c0ra)
   Genes: fig|6666666.1104744.peg.239

2. 2 Octaprenyl 3 methyl 6 methoxy 1 4 benzoquinone NADPH2 oxygen oxidoreductase (rxn04139_c0ra), EC 1.14.13.-
   O2 + H+ + 2-Octaprenyl-3-methyl-6-methoxy-1,4-benzoquinone + NADPH -> 2-Octaprenyl-3-methyl-5-hydroxy-6-methoxy-1,4-benzoquinone + H2O + NADP  (c0ra)
   Genes: unknown gene

3. 3-demethylubiquinone-9 3-o-methyltransferase (rxn11946_c0ra), EC 2.1.1.64
   S-Adenosyl-L-methionine + 2-Octaprenyl-3-methyl-5-hydroxy-6-methoxy-1,4-benzoquinone -> S-Adenosyl-homocysteine + H+ + Ubiquinone-8  (c0ra)
   Genes: unknown gene

4. L-Tyrosine:2-oxoglutarate aminotransferase (rxn00527_c0ra), EC 2.6.1.1, 2.6.1.5, 2.6.1.57
   2-Oxoglutarate + L-Tyrosine <-> p-hydroxyphenylpyruvate + L-Glutamate  (c0ra)
   Genes: fig|6666666.1104744.peg.994 or fig|6666666.1104744.peg.1895 or ((fig|6666666.1104744.peg.240) and unknown gene)

5. rxn04674 (rxn04674_c0ra), EC 2.1.1.163
   Demethylphylloquinone + S-Adenosyl-L-methionine -> Vitamin K1 + S-Adenosyl-homocysteine + H+  (c0ra)
   Genes: fig|6666666.1104744.peg.239

6. O-Succinylbenzoate:CoA ligase (AMP-forming) (rxn02831_c0ra), EC 6.2.1.26
   Succinylbenzoate + ATP + CoA <-> Succinylbenzoyl-CoA + PPi + AMP + H+  (c0ra)
   Genes: fig|6666666.1104744.peg.959

7. Chorismate hydroxymutase (rxn01258_c0ra), EC 5.4.4.2, 5.4.99.6
   Chorismate <-> Isochorismate  (c0ra)
   Genes: fig|6666666.1104744.peg.4019

8. 1R 6R 6 hydroxy 2 succinylcyclohexa 2 4 diene 1 carboxylate hydrolyase 2 succinylbenzoate forming (rxn02832_c0ra), EC 4.2.1.113
   H2O + Succinylbenzoate -> SHCHC  (c0ra)
   Genes: unknown gene

9. chorismate pyruvate-lyase (4-hydroxybenzoate-forming) (rxn00966_c0ra), EC 4.1.3.40
   Chorismate -> 4-Hydroxybenzoate + Pyruvate  (c0ra)
   Genes: unknown gene

10. all trans octaprenyl diphosphate 4 hydroxybenzoate 3 octaprenyltransferase (rxn03893_c0ra), EC 2.5.1.-, 2.5.1.39
   4-Hydroxybenzoate + Farnesylfarnesylgeraniol -> 3-Octaprenyl-4-hydroxybenzoate + PPi + H+  (c0ra)
   Genes: unknown gene

11. 3 octaprenyl 4 hydroxybenzoate carboxy lyase (rxn03393_c0ra), EC 4.1.1.-
   3-Octaprenyl-4-hydroxybenzoate + H+ -> 2-Octaprenylphenol + CO2  (c0ra)
   Genes: unknown gene

12. S adenosyl L methionine 3 all trans octaprenylbenzene 1 2 diol 2 O methyltransferase (rxn03395_c0ra), EC 2.1.1.222
   2-Octaprenyl-6-hydroxyphenol + S-Adenosyl-L-methionine -> H+ + S-Adenosyl-homocysteine + 2-Octaprenyl-6-methoxyphenol  (c0ra)
   Genes: unknown gene

13. L-Tyrosine:2-oxoglutarate aminotransferase (rxn00527_c0pr), EC 2.6.1.1, 2.6.1.5, 2.6.1.57
   2-Oxoglutarate + L-Tyrosine <-> L-Glutamate + p-hydroxyphenylpyruvate  (c0pr)
   Genes: fig|6666666.670881.peg.2014 or fig|6666666.670881.peg.1239 or fig|6666666.670881.peg.1078 or fig|6666666.670881.peg.1239 or (fig|6666666.670881.peg.3043 and fig|6666666.670881.peg.392)

14. O-Succinylbenzoate:CoA ligase (AMP-forming) (rxn02831_c0pr), EC 6.2.1.26
   Succinylbenzoate + ATP + CoA <-> PPi + AMP + H+ + Succinylbenzoyl-CoA  (c0pr)
   Genes: fig|6666666.670881.peg.1772

15. 4 2 carboxyphenyl 4 oxobutanoyl CoA dehydratase cyclizing (rxn05024_c0pr), EC 4.1.3.36
   H+ + Succinylbenzoyl-CoA -> 1,4-Dihydroxy-2-naphthoyl-CoA + H2O  (c0pr)
   Genes: fig|6666666.670881.peg.1774

16. Chorismate hydroxymutase (rxn01258_c0pr), EC 5.4.4.2, 5.4.99.6
   Chorismate <-> Isochorismate  (c0pr)
   Genes: fig|6666666.670881.peg.1776 or fig|6666666.670881.peg.1776 or fig|6666666.670881.peg.1776

17. 2 succinyl 5 enolpyruvyl 6 hydroxy 3 cyclohexene 1 carboxylate synthase (rxn11702_c0pr), EC 2.2.1.9
   Isochorismate + 2-Oxoglutarate + H+ -> 2-Succinyl-5-enolpyruvyl-6-hydroxy-3-cyclohexene-1-carboxylate + CO2  (c0pr)
   Genes: fig|6666666.670881.peg.1775

18. 2-succinyl-6-hydroxy-2,4-cyclohexadiene-1-carboxylate synthase (rxn11703_c0pr), EC 4.2.99.20
   2-Succinyl-5-enolpyruvyl-6-hydroxy-3-cyclohexene-1-carboxylate -> SHCHC + Pyruvate  (c0pr)
   Genes: unknown gene

19. 1R 6R 6 hydroxy 2 succinylcyclohexa 2 4 diene 1 carboxylate hydrolyase 2 succinylbenzoate forming (rxn02832_c0pr), EC 4.2.1.113
   H2O + Succinylbenzoate <-> SHCHC  (c0pr)
   Genes: fig|6666666.670881.peg.1773

20. rxn03397_c0pr, EC 2.1.1.201
   2-Octaprenyl-6-methoxy-1,4-benzoquinone + S-Adenosyl-L-methionine -> 2-Octaprenyl-3-methyl-6-methoxy-1,4-benzoquinone + S-Adenosyl-homocysteine + H+  (c0pr)
   Genes: unknown gene

21. 2 Octaprenyl 3 methyl 6 methoxy 1 4 benzoquinone NADPH2 oxygen oxidoreductase (rxn04139_c0pr), EC 1.14.13.-
   H+ + 2-Octaprenyl-3-methyl-6-methoxy-1,4-benzoquinone + NADPH + O2 -> NADP + H2O + 2-Octaprenyl-3-methyl-5-hydroxy-6-methoxy-1,4-benzoquinone  (c0pr)
   Genes: unknown gene

22. 3-demethylubiquinone-9 3-o-methyltransferase (rxn11946_c0pr), EC 2.1.1.64
   2-Octaprenyl-3-methyl-5-hydroxy-6-methoxy-1,4-benzoquinone + S-Adenosyl-L-methionine -> S-Adenosyl-homocysteine + H+ + Ubiquinone-8  (c0pr)
   Genes: unknown gene

23. S adenosyl L methionine 3 all trans octaprenylbenzene 1 2 diol 2 O methyltransferase (rxn03395_c0pr), EC 2.1.1.222
   2-Octaprenyl-6-hydroxyphenol + S-Adenosyl-L-methionine -> 2-Octaprenyl-6-methoxyphenol + S-Adenosyl-homocysteine + H+  (c0pr)
   Genes: unknown gene

24. chorismate pyruvate-lyase (4-hydroxybenzoate-forming) (rxn00966_c0pr), EC 4.1.3.40
   Chorismate -> 4-Hydroxybenzoate + Pyruvate  (c0pr)
   Genes: unknown gene

25. all trans octaprenyl diphosphate 4 hydroxybenzoate 3 octaprenyltransferase (rxn03893_c0pr), EC 2.5.1.-, 2.5.1.39
   4-Hydroxybenzoate + Farnesylfarnesylgeraniol -> H+ + 3-Octaprenyl-4-hydroxybenzoate + PPi  (c0pr)
   Genes: unknown gene

26. 3 octaprenyl 4 hydroxybenzoate carboxy lyase (rxn03393_c0pr), EC 4.1.1.-
   3-Octaprenyl-4-hydroxybenzoate + H+ -> 2-Octaprenylphenol + CO2  (c0pr)
   Genes: unknown gene